ecModel (SysBioChalmers/EnzymeConstrained_humanModels): Lysine metabolism
Organism: Homo sapiens
189 reactions and 52 genes.

- lysine -> L-lysine + H2O in the cytosol. HMR_6974, no gene assigned.
- L-lysine + SAM -> pmet_HMR_6975 in the cytosol. (arm), encoded by (KMT2C and KMT2B) or (KMT2C and KMT2D) or KMT2E or SETD1A or SUV39H1 or DOT1L or NSD2 or KMT5B or ASH1L or KMT2A or KMT5C or SETDB2 or SETD1B or SETDB1 or ENSG00000145391 or NSD3 or SUV39H2 or NSD1 or SETMAR or EHMT1 or SETD2 or KMT5A or SMYD3 or EHMT2.
- pmet_HMR_6975 [cytosol] + 0.045537 prot_Q8NEZ4 [extracellular] + 0.045537 prot_Q9UMN6 [extracellular] -> N6-methyl-L-lysine [cytosol] + SAH [cytosol]. (No1), encoded by KMT2C and KMT2B.
- N6-methyl-L-lysine + SAM -> pmet_HMR_6976 in the cytosol. (arm), encoded by (KMT2C and KMT2B) or (KMT2C and KMT2D) or KMT2E or SETD1A or SUV39H1 or DOT1L or NSD2 or KMT5B or ASH1L or KMT2A or KMT5C or SETDB2 or SETD1B or SETDB1 or ENSG00000145391 or NSD3 or SUV39H2 or NSD1 or SETMAR or EHMT1 or SETD2 or KMT5A or SMYD3 or EHMT2.
- 0.045537 prot_Q8NEZ4 [extracellular] + 0.045537 prot_Q9UMN6 [extracellular] + pmet_HMR_6976 [cytosol] -> N6,N6-dimethyl-L-lysine [cytosol] + SAH [cytosol]. (No1), encoded by KMT2C and KMT2B.
- N6,N6-dimethyl-L-lysine + SAM -> pmet_HMR_6977 in the cytosol. (arm), encoded by (KMT2C and KMT2B) or (KMT2C and KMT2D) or KMT2E or SETD1A or SUV39H1 or DOT1L or NSD2 or KMT5B or ASH1L or KMT2A or KMT5C or SETDB2 or SETD1B or SETDB1 or ENSG00000145391 or NSD3 or SUV39H2 or NSD1 or SETMAR or EHMT1 or SETD2 or KMT5A or SMYD3 or EHMT2.
- 0.045537 prot_Q8NEZ4 [extracellular] + 0.045537 prot_Q9UMN6 [extracellular] + pmet_HMR_6977 [cytosol] -> N6,N6,N6-trimethyl-L-lysine [cytosol] + SAH [cytosol]. (No1), encoded by KMT2C and KMT2B.
- N6,N6,N6-trimethyl-L-lysine [cytosol] + H2O [cytosol] + 6.6454e-07 prot_P61009 [extracellular] + 6.6454e-07 prot_P67812 [extracellular] + 6.6454e-07 prot_Q15005 [extracellular] + 6.6454e-07 prot_Q9BY50 [extracellular] + 6.6454e-07 prot_Q9Y6A9 [extracellular] -> 2 H+ [cytosol] + N6,N6,N6-trimethyl-L-lysine [cytosol]. (No1), encoded by SPCS1 and SPCS2 and SPCS3 and SEC11A and SEC11C.
- AKG [cytosol] + N6,N6,N6-trimethyl-L-lysine [cytosol] + O2 [cytosol] + 0.0032691 prot_Q9NVH6 [extracellular] -> 3-hydroxy-N6,N6,N6-trimethyl-L-lysine [cytosol] + CO2 [cytosol] + succinate [cytosol]. (No1), encoded by TMLHE.
- 3-hydroxy-N6,N6,N6-trimethyl-L-lysine [cytosol] + H+ [cytosol] + 1.8519e-05 prot_P34897 [extracellular] -> 4-trimethylammoniobutanal [cytosol] + glycine [cytosol]. (No1), encoded by SHMT2.
- 4-trimethylammoniobutanal [cytosol] + H2O [cytosol] + NAD+ [cytosol] + 7.9365e-05 prot_P49189 [extracellular] -> gamma-butyrobetaine [cytosol] + 2 H+ [cytosol] + NADH [cytosol]. (No1), encoded by ALDH9A1.
- AKG [cytosol] + gamma-butyrobetaine [cytosol] + O2 [cytosol] + 8.1699e-06 prot_O75936 [extracellular] -> CO2 [cytosol] + L-carnitine [cytosol] + succinate [cytosol]. (No1), encoded by BBOX1.
- 0.045537 prot_Q8NEZ4 [extracellular] + 0.045537 prot_O14686 [extracellular] + pmet_HMR_6977 [cytosol] -> N6,N6,N6-trimethyl-L-lysine [cytosol] + SAH [cytosol]. (No2), encoded by KMT2C and KMT2D.
- 0.045537 prot_Q8IZD2 [extracellular] + pmet_HMR_6977 [cytosol] -> N6,N6,N6-trimethyl-L-lysine [cytosol] + SAH [cytosol]. (No3), encoded by KMT2E.
- 0.045537 prot_O15047 [extracellular] + pmet_HMR_6977 [cytosol] -> N6,N6,N6-trimethyl-L-lysine [cytosol] + SAH [cytosol]. (No4), encoded by SETD1A.
- 0.045537 prot_O43463 [extracellular] + pmet_HMR_6977 [cytosol] -> N6,N6,N6-trimethyl-L-lysine [cytosol] + SAH [cytosol]. (No5), encoded by SUV39H1.
- 0.045537 prot_Q8TEK3 [extracellular] + pmet_HMR_6977 [cytosol] -> N6,N6,N6-trimethyl-L-lysine [cytosol] + SAH [cytosol]. (No6), encoded by DOT1L.
- 0.045537 prot_O96028 [extracellular] + pmet_HMR_6977 [cytosol] -> N6,N6,N6-trimethyl-L-lysine [cytosol] + SAH [cytosol]. (No7), encoded by NSD2.
- 0.045537 prot_Q4FZB7 [extracellular] + pmet_HMR_6977 [cytosol] -> N6,N6,N6-trimethyl-L-lysine [cytosol] + SAH [cytosol]. (No8), encoded by KMT5B.
- 0.045537 prot_Q9NR48 [extracellular] + pmet_HMR_6977 [cytosol] -> N6,N6,N6-trimethyl-L-lysine [cytosol] + SAH [cytosol]. (No9), encoded by ASH1L.
- 0.045537 prot_Q03164 [extracellular] + pmet_HMR_6977 [cytosol] -> N6,N6,N6-trimethyl-L-lysine [cytosol] + SAH [cytosol]. (No10), encoded by KMT2A.
- 0.045537 prot_Q86Y97 [extracellular] + pmet_HMR_6977 [cytosol] -> N6,N6,N6-trimethyl-L-lysine [cytosol] + SAH [cytosol]. (No11), encoded by KMT5C.
- 0.045537 prot_Q96T68 [extracellular] + pmet_HMR_6977 [cytosol] -> N6,N6,N6-trimethyl-L-lysine [cytosol] + SAH [cytosol]. (No12), encoded by SETDB2.
- 0.045537 prot_Q9UPS6 [extracellular] + pmet_HMR_6977 [cytosol] -> N6,N6,N6-trimethyl-L-lysine [cytosol] + SAH [cytosol]. (No13), encoded by SETD1B.
- 0.045537 prot_Q15047 [extracellular] + pmet_HMR_6977 [cytosol] -> N6,N6,N6-trimethyl-L-lysine [cytosol] + SAH [cytosol]. (No14), encoded by SETDB1.
- 0.045537 prot_Q8WTS6 [extracellular] + pmet_HMR_6977 [cytosol] -> N6,N6,N6-trimethyl-L-lysine [cytosol] + SAH [cytosol]. (No15), encoded by ENSG00000145391.
- 0.045537 prot_Q9BZ95 [extracellular] + pmet_HMR_6977 [cytosol] -> N6,N6,N6-trimethyl-L-lysine [cytosol] + SAH [cytosol]. (No16), encoded by NSD3.
- 0.045537 prot_Q9H5I1 [extracellular] + pmet_HMR_6977 [cytosol] -> N6,N6,N6-trimethyl-L-lysine [cytosol] + SAH [cytosol]. (No17), encoded by SUV39H2.
- 0.045537 prot_Q96L73 [extracellular] + pmet_HMR_6977 [cytosol] -> N6,N6,N6-trimethyl-L-lysine [cytosol] + SAH [cytosol]. (No18), encoded by NSD1.
- 2.2011e-08 prot_Q53H47 [extracellular] + pmet_HMR_6977 [cytosol] -> N6,N6,N6-trimethyl-L-lysine [cytosol] + SAH [cytosol]. (No19), encoded by SETMAR.
- 3.1566e-06 prot_Q9H9B1 [extracellular] + pmet_HMR_6977 [cytosol] -> N6,N6,N6-trimethyl-L-lysine [cytosol] + SAH [cytosol]. (No20), encoded by EHMT1.
- 0.045537 prot_Q9BYW2 [extracellular] + pmet_HMR_6977 [cytosol] -> N6,N6,N6-trimethyl-L-lysine [cytosol] + SAH [cytosol]. (No21), encoded by SETD2.
- 3.1566e-06 prot_Q9NQR1 [extracellular] + pmet_HMR_6977 [cytosol] -> N6,N6,N6-trimethyl-L-lysine [cytosol] + SAH [cytosol]. (No22), encoded by KMT5A.
- 0.045537 prot_Q9H7B4 [extracellular] + pmet_HMR_6977 [cytosol] -> N6,N6,N6-trimethyl-L-lysine [cytosol] + SAH [cytosol]. (No23), encoded by SMYD3.
- 3.1566e-06 prot_Q96KQ7 [extracellular] + pmet_HMR_6977 [cytosol] -> N6,N6,N6-trimethyl-L-lysine [cytosol] + SAH [cytosol]. (No24), encoded by EHMT2.
- 0.045537 prot_Q8NEZ4 [extracellular] + 0.045537 prot_O14686 [extracellular] + pmet_HMR_6976 [cytosol] -> N6,N6-dimethyl-L-lysine [cytosol] + SAH [cytosol]. (No2), encoded by KMT2C and KMT2D.
- 0.045537 prot_Q8IZD2 [extracellular] + pmet_HMR_6976 [cytosol] -> N6,N6-dimethyl-L-lysine [cytosol] + SAH [cytosol]. (No3), encoded by KMT2E.
- 0.045537 prot_O15047 [extracellular] + pmet_HMR_6976 [cytosol] -> N6,N6-dimethyl-L-lysine [cytosol] + SAH [cytosol]. (No4), encoded by SETD1A.
- 0.045537 prot_O43463 [extracellular] + pmet_HMR_6976 [cytosol] -> N6,N6-dimethyl-L-lysine [cytosol] + SAH [cytosol]. (No5), encoded by SUV39H1.
- 0.045537 prot_Q8TEK3 [extracellular] + pmet_HMR_6976 [cytosol] -> N6,N6-dimethyl-L-lysine [cytosol] + SAH [cytosol]. (No6), encoded by DOT1L.
- 0.045537 prot_O96028 [extracellular] + pmet_HMR_6976 [cytosol] -> N6,N6-dimethyl-L-lysine [cytosol] + SAH [cytosol]. (No7), encoded by NSD2.
- 0.045537 prot_Q4FZB7 [extracellular] + pmet_HMR_6976 [cytosol] -> N6,N6-dimethyl-L-lysine [cytosol] + SAH [cytosol]. (No8), encoded by KMT5B.
- 0.045537 prot_Q9NR48 [extracellular] + pmet_HMR_6976 [cytosol] -> N6,N6-dimethyl-L-lysine [cytosol] + SAH [cytosol]. (No9), encoded by ASH1L.
- 0.045537 prot_Q03164 [extracellular] + pmet_HMR_6976 [cytosol] -> N6,N6-dimethyl-L-lysine [cytosol] + SAH [cytosol]. (No10), encoded by KMT2A.
- 0.045537 prot_Q86Y97 [extracellular] + pmet_HMR_6976 [cytosol] -> N6,N6-dimethyl-L-lysine [cytosol] + SAH [cytosol]. (No11), encoded by KMT5C.
- 0.045537 prot_Q96T68 [extracellular] + pmet_HMR_6976 [cytosol] -> N6,N6-dimethyl-L-lysine [cytosol] + SAH [cytosol]. (No12), encoded by SETDB2.
- 0.045537 prot_Q9UPS6 [extracellular] + pmet_HMR_6976 [cytosol] -> N6,N6-dimethyl-L-lysine [cytosol] + SAH [cytosol]. (No13), encoded by SETD1B.
- 0.045537 prot_Q15047 [extracellular] + pmet_HMR_6976 [cytosol] -> N6,N6-dimethyl-L-lysine [cytosol] + SAH [cytosol]. (No14), encoded by SETDB1.
- 0.045537 prot_Q8WTS6 [extracellular] + pmet_HMR_6976 [cytosol] -> N6,N6-dimethyl-L-lysine [cytosol] + SAH [cytosol]. (No15), encoded by ENSG00000145391.
- 0.045537 prot_Q9BZ95 [extracellular] + pmet_HMR_6976 [cytosol] -> N6,N6-dimethyl-L-lysine [cytosol] + SAH [cytosol]. (No16), encoded by NSD3.
- 0.045537 prot_Q9H5I1 [extracellular] + pmet_HMR_6976 [cytosol] -> N6,N6-dimethyl-L-lysine [cytosol] + SAH [cytosol]. (No17), encoded by SUV39H2.
- 0.045537 prot_Q96L73 [extracellular] + pmet_HMR_6976 [cytosol] -> N6,N6-dimethyl-L-lysine [cytosol] + SAH [cytosol]. (No18), encoded by NSD1.
- 2.2011e-08 prot_Q53H47 [extracellular] + pmet_HMR_6976 [cytosol] -> N6,N6-dimethyl-L-lysine [cytosol] + SAH [cytosol]. (No19), encoded by SETMAR.
- 3.1566e-06 prot_Q9H9B1 [extracellular] + pmet_HMR_6976 [cytosol] -> N6,N6-dimethyl-L-lysine [cytosol] + SAH [cytosol]. (No20), encoded by EHMT1.
- 0.045537 prot_Q9BYW2 [extracellular] + pmet_HMR_6976 [cytosol] -> N6,N6-dimethyl-L-lysine [cytosol] + SAH [cytosol]. (No21), encoded by SETD2.
- 3.1566e-06 prot_Q9NQR1 [extracellular] + pmet_HMR_6976 [cytosol] -> N6,N6-dimethyl-L-lysine [cytosol] + SAH [cytosol]. (No22), encoded by KMT5A.
- 0.045537 prot_Q9H7B4 [extracellular] + pmet_HMR_6976 [cytosol] -> N6,N6-dimethyl-L-lysine [cytosol] + SAH [cytosol]. (No23), encoded by SMYD3.
- 3.1566e-06 prot_Q96KQ7 [extracellular] + pmet_HMR_6976 [cytosol] -> N6,N6-dimethyl-L-lysine [cytosol] + SAH [cytosol]. (No24), encoded by EHMT2.
- pmet_HMR_6975 [cytosol] + 0.045537 prot_Q8NEZ4 [extracellular] + 0.045537 prot_O14686 [extracellular] -> N6-methyl-L-lysine [cytosol] + SAH [cytosol]. (No2), encoded by KMT2C and KMT2D.
- pmet_HMR_6975 [cytosol] + 0.045537 prot_Q8IZD2 [extracellular] -> N6-methyl-L-lysine [cytosol] + SAH [cytosol]. (No3), encoded by KMT2E.
- pmet_HMR_6975 [cytosol] + 0.045537 prot_O15047 [extracellular] -> N6-methyl-L-lysine [cytosol] + SAH [cytosol]. (No4), encoded by SETD1A.
- pmet_HMR_6975 [cytosol] + 0.045537 prot_O43463 [extracellular] -> N6-methyl-L-lysine [cytosol] + SAH [cytosol]. (No5), encoded by SUV39H1.
- pmet_HMR_6975 [cytosol] + 0.045537 prot_Q8TEK3 [extracellular] -> N6-methyl-L-lysine [cytosol] + SAH [cytosol]. (No6), encoded by DOT1L.
- pmet_HMR_6975 [cytosol] + 0.045537 prot_O96028 [extracellular] -> N6-methyl-L-lysine [cytosol] + SAH [cytosol]. (No7), encoded by NSD2.
- pmet_HMR_6975 [cytosol] + 0.045537 prot_Q4FZB7 [extracellular] -> N6-methyl-L-lysine [cytosol] + SAH [cytosol]. (No8), encoded by KMT5B.
- pmet_HMR_6975 [cytosol] + 0.045537 prot_Q9NR48 [extracellular] -> N6-methyl-L-lysine [cytosol] + SAH [cytosol]. (No9), encoded by ASH1L.
- pmet_HMR_6975 [cytosol] + 0.045537 prot_Q03164 [extracellular] -> N6-methyl-L-lysine [cytosol] + SAH [cytosol]. (No10), encoded by KMT2A.
- pmet_HMR_6975 [cytosol] + 0.045537 prot_Q86Y97 [extracellular] -> N6-methyl-L-lysine [cytosol] + SAH [cytosol]. (No11), encoded by KMT5C.
- pmet_HMR_6975 [cytosol] + 0.045537 prot_Q96T68 [extracellular] -> N6-methyl-L-lysine [cytosol] + SAH [cytosol]. (No12), encoded by SETDB2.
- pmet_HMR_6975 [cytosol] + 0.045537 prot_Q9UPS6 [extracellular] -> N6-methyl-L-lysine [cytosol] + SAH [cytosol]. (No13), encoded by SETD1B.
- pmet_HMR_6975 [cytosol] + 0.045537 prot_Q15047 [extracellular] -> N6-methyl-L-lysine [cytosol] + SAH [cytosol]. (No14), encoded by SETDB1.
- pmet_HMR_6975 [cytosol] + 0.045537 prot_Q8WTS6 [extracellular] -> N6-methyl-L-lysine [cytosol] + SAH [cytosol]. (No15), encoded by ENSG00000145391.
- pmet_HMR_6975 [cytosol] + 0.045537 prot_Q9BZ95 [extracellular] -> N6-methyl-L-lysine [cytosol] + SAH [cytosol]. (No16), encoded by NSD3.
- pmet_HMR_6975 [cytosol] + 0.045537 prot_Q9H5I1 [extracellular] -> N6-methyl-L-lysine [cytosol] + SAH [cytosol]. (No17), encoded by SUV39H2.
- pmet_HMR_6975 [cytosol] + 0.045537 prot_Q96L73 [extracellular] -> N6-methyl-L-lysine [cytosol] + SAH [cytosol]. (No18), encoded by NSD1.
- pmet_HMR_6975 [cytosol] + 2.2011e-08 prot_Q53H47 [extracellular] -> N6-methyl-L-lysine [cytosol] + SAH [cytosol]. (No19), encoded by SETMAR.
- pmet_HMR_6975 [cytosol] + 3.1566e-06 prot_Q9H9B1 [extracellular] -> N6-methyl-L-lysine [cytosol] + SAH [cytosol]. (No20), encoded by EHMT1.
- pmet_HMR_6975 [cytosol] + 0.045537 prot_Q9BYW2 [extracellular] -> N6-methyl-L-lysine [cytosol] + SAH [cytosol]. (No21), encoded by SETD2.
- pmet_HMR_6975 [cytosol] + 3.1566e-06 prot_Q9NQR1 [extracellular] -> N6-methyl-L-lysine [cytosol] + SAH [cytosol]. (No22), encoded by KMT5A.
- pmet_HMR_6975 [cytosol] + 0.045537 prot_Q9H7B4 [extracellular] -> N6-methyl-L-lysine [cytosol] + SAH [cytosol]. (No23), encoded by SMYD3.
- pmet_HMR_6975 [cytosol] + 3.1566e-06 prot_Q96KQ7 [extracellular] -> N6-methyl-L-lysine [cytosol] + SAH [cytosol]. (No24), encoded by EHMT2.
- L-lysine + AKG + 2 H+ + O2 -> pmet_HMR_6983 in the cytosol. (arm), encoded by PLOD1 or PLOD3 or PLOD2 or CERCAM.
- pmet_HMR_6983 [cytosol] + 0.00010684 prot_Q02809 [extracellular] -> CO2 [cytosol] + H2O [cytosol] + procollagen-5-hydroxy-L-lysine [cytosol] + succinate [cytosol]. (No1), encoded by PLOD1.
- procollagen-5-hydroxy-L-lysine + UDP-galactose -> pmet_HMR_6984 in the cytosol. (arm), encoded by PLOD3 or COLGALT1 or COLGALT2.
- 0.00010684 prot_O60568 [extracellular] + pmet_HMR_6984 [cytosol] -> 5-(D-galactosyloxy)-L-lysine-procollagen [cytosol] + H+ [cytosol] + UDP [cytosol]. (No1), encoded by PLOD3.
- 5-(D-galactosyloxy)-L-lysine-procollagen [cytosol] + UDP-glucose [cytosol] + 0.00010684 prot_O60568 [extracellular] -> 1,2-D-glucosyl-5-D-(galactosyloxy)-L-lysine-procollagen [cytosol] + H+ [cytosol] + UDP [cytosol]. (No1), encoded by PLOD3.
- pmet_HMR_6984 [cytosol] + 0.0025195 prot_Q8NBJ5 [extracellular] -> 5-(D-galactosyloxy)-L-lysine-procollagen [cytosol] + H+ [cytosol] + UDP [cytosol]. (No2), encoded by COLGALT1.
- pmet_HMR_6984 [cytosol] + 0.0025195 prot_Q8IYK4 [extracellular] -> 5-(D-galactosyloxy)-L-lysine-procollagen [cytosol] + H+ [cytosol] + UDP [cytosol]. (No3), encoded by COLGALT2.
- pmet_HMR_6983 [cytosol] + 0.00010684 prot_O60568 [extracellular] -> CO2 [cytosol] + H2O [cytosol] + procollagen-5-hydroxy-L-lysine [cytosol] + succinate [cytosol]. (No2), encoded by PLOD3.
- pmet_HMR_6983 [cytosol] + 0.00010684 prot_O00469 [extracellular] -> CO2 [cytosol] + H2O [cytosol] + procollagen-5-hydroxy-L-lysine [cytosol] + succinate [cytosol]. (No3), encoded by PLOD2.
- pmet_HMR_6983 [cytosol] + 0.00010684 prot_Q5T4B2 [extracellular] -> CO2 [cytosol] + H2O [cytosol] + procollagen-5-hydroxy-L-lysine [cytosol] + succinate [cytosol]. (No4), encoded by CERCAM.
- L-lysine + SAM -> pmet_HMR_8025 in the nucleus. (arm), encoded by (KMT2C and KMT2B) or (KMT2C and KMT2D) or KMT2E or SETD1A or SUV39H1 or DOT1L or EZH2 or EZH1 or NSD2 or KMT5B or ASH1L or KMT2A or KMT5C or SETDB2 or SETD1B or SETDB1 or ENSG00000145391 or NSD3 or SUV39H2 or NSD1 or SETMAR or EHMT1 or SETD2 or KMT5A or EHMT2.
- 0.045537 prot_Q8NEZ4 [extracellular] + 0.045537 prot_Q9UMN6 [extracellular] + pmet_HMR_8025 [nucleus] -> histone-N6-methyl-L-lysine [nucleus] + SAH [nucleus]. (No1), encoded by KMT2C and KMT2B.
- histone-N6-methyl-L-lysine + SAM -> pmet_HMR_8026 in the nucleus. (arm), encoded by (KMT2C and KMT2B) or (KMT2C and KMT2D) or KMT2E or SETD1A or SUV39H1 or DOT1L or EZH2 or EZH1 or NSD2 or KMT5B or ASH1L or KMT2A or KMT5C or SETDB2 or SETD1B or SETDB1 or ENSG00000145391 or NSD3 or SUV39H2 or NSD1 or SETMAR or EHMT1 or SETD2 or KMT5A or EHMT2.
- 0.045537 prot_Q8NEZ4 [extracellular] + 0.045537 prot_Q9UMN6 [extracellular] + pmet_HMR_8026 [nucleus] -> N6,N6-dimethyl-L-lysine [nucleus] + SAH [nucleus]. (No1), encoded by KMT2C and KMT2B.
- N6,N6-dimethyl-L-lysine + SAM -> pmet_HMR_8027 in the nucleus. (arm), encoded by (KMT2C and KMT2B) or (KMT2C and KMT2D) or KMT2E or SETD1A or SUV39H1 or DOT1L or EZH2 or EZH1 or NSD2 or KMT5B or ASH1L or KMT2A or KMT5C or SETDB2 or SETD1B or SETDB1 or ENSG00000145391 or NSD3 or SUV39H2 or NSD1 or SETMAR or EHMT1 or SETD2 or KMT5A or EHMT2.
- 0.045537 prot_Q8NEZ4 [extracellular] + 0.045537 prot_Q9UMN6 [extracellular] + pmet_HMR_8027 [nucleus] -> N6,N6,N6-trimethyl-L-lysine [nucleus] + SAH [nucleus]. (No1), encoded by KMT2C and KMT2B.
- 0.045537 prot_Q8NEZ4 [extracellular] + 0.045537 prot_O14686 [extracellular] + pmet_HMR_8027 [nucleus] -> N6,N6,N6-trimethyl-L-lysine [nucleus] + SAH [nucleus]. (No2), encoded by KMT2C and KMT2D.
- 0.045537 prot_Q8IZD2 [extracellular] + pmet_HMR_8027 [nucleus] -> N6,N6,N6-trimethyl-L-lysine [nucleus] + SAH [nucleus]. (No3), encoded by KMT2E.
- 0.045537 prot_O15047 [extracellular] + pmet_HMR_8027 [nucleus] -> N6,N6,N6-trimethyl-L-lysine [nucleus] + SAH [nucleus]. (No4), encoded by SETD1A.
- 0.045537 prot_O43463 [extracellular] + pmet_HMR_8027 [nucleus] -> N6,N6,N6-trimethyl-L-lysine [nucleus] + SAH [nucleus]. (No5), encoded by SUV39H1.
- 0.045537 prot_Q8TEK3 [extracellular] + pmet_HMR_8027 [nucleus] -> N6,N6,N6-trimethyl-L-lysine [nucleus] + SAH [nucleus]. (No6), encoded by DOT1L.
- 0.045537 prot_Q15910 [extracellular] + pmet_HMR_8027 [nucleus] -> N6,N6,N6-trimethyl-L-lysine [nucleus] + SAH [nucleus]. (No7), encoded by EZH2.
- 0.045537 prot_Q92800 [extracellular] + pmet_HMR_8027 [nucleus] -> N6,N6,N6-trimethyl-L-lysine [nucleus] + SAH [nucleus]. (No8), encoded by EZH1.
- 0.045537 prot_O96028 [extracellular] + pmet_HMR_8027 [nucleus] -> N6,N6,N6-trimethyl-L-lysine [nucleus] + SAH [nucleus]. (No9), encoded by NSD2.
- 0.045537 prot_Q4FZB7 [extracellular] + pmet_HMR_8027 [nucleus] -> N6,N6,N6-trimethyl-L-lysine [nucleus] + SAH [nucleus]. (No10), encoded by KMT5B.
- 0.045537 prot_Q9NR48 [extracellular] + pmet_HMR_8027 [nucleus] -> N6,N6,N6-trimethyl-L-lysine [nucleus] + SAH [nucleus]. (No11), encoded by ASH1L.
- 0.045537 prot_Q03164 [extracellular] + pmet_HMR_8027 [nucleus] -> N6,N6,N6-trimethyl-L-lysine [nucleus] + SAH [nucleus]. (No12), encoded by KMT2A.
- 0.045537 prot_Q86Y97 [extracellular] + pmet_HMR_8027 [nucleus] -> N6,N6,N6-trimethyl-L-lysine [nucleus] + SAH [nucleus]. (No13), encoded by KMT5C.
- 0.045537 prot_Q96T68 [extracellular] + pmet_HMR_8027 [nucleus] -> N6,N6,N6-trimethyl-L-lysine [nucleus] + SAH [nucleus]. (No14), encoded by SETDB2.
- 0.045537 prot_Q9UPS6 [extracellular] + pmet_HMR_8027 [nucleus] -> N6,N6,N6-trimethyl-L-lysine [nucleus] + SAH [nucleus]. (No15), encoded by SETD1B.
- 0.045537 prot_Q15047 [extracellular] + pmet_HMR_8027 [nucleus] -> N6,N6,N6-trimethyl-L-lysine [nucleus] + SAH [nucleus]. (No16), encoded by SETDB1.
- 0.045537 prot_Q8WTS6 [extracellular] + pmet_HMR_8027 [nucleus] -> N6,N6,N6-trimethyl-L-lysine [nucleus] + SAH [nucleus]. (No17), encoded by ENSG00000145391.
- 0.045537 prot_Q9BZ95 [extracellular] + pmet_HMR_8027 [nucleus] -> N6,N6,N6-trimethyl-L-lysine [nucleus] + SAH [nucleus]. (No18), encoded by NSD3.
- 0.045537 prot_Q9H5I1 [extracellular] + pmet_HMR_8027 [nucleus] -> N6,N6,N6-trimethyl-L-lysine [nucleus] + SAH [nucleus]. (No19), encoded by SUV39H2.
- 0.045537 prot_Q96L73 [extracellular] + pmet_HMR_8027 [nucleus] -> N6,N6,N6-trimethyl-L-lysine [nucleus] + SAH [nucleus]. (No20), encoded by NSD1.
- 2.2011e-08 prot_Q53H47 [extracellular] + pmet_HMR_8027 [nucleus] -> N6,N6,N6-trimethyl-L-lysine [nucleus] + SAH [nucleus]. (No21), encoded by SETMAR.
- 3.1566e-06 prot_Q9H9B1 [extracellular] + pmet_HMR_8027 [nucleus] -> N6,N6,N6-trimethyl-L-lysine [nucleus] + SAH [nucleus]. (No22), encoded by EHMT1.
- 0.045537 prot_Q9BYW2 [extracellular] + pmet_HMR_8027 [nucleus] -> N6,N6,N6-trimethyl-L-lysine [nucleus] + SAH [nucleus]. (No23), encoded by SETD2.
- 3.1566e-06 prot_Q9NQR1 [extracellular] + pmet_HMR_8027 [nucleus] -> N6,N6,N6-trimethyl-L-lysine [nucleus] + SAH [nucleus]. (No24), encoded by KMT5A.
- 3.1566e-06 prot_Q96KQ7 [extracellular] + pmet_HMR_8027 [nucleus] -> N6,N6,N6-trimethyl-L-lysine [nucleus] + SAH [nucleus]. (No25), encoded by EHMT2.
- 0.045537 prot_Q8NEZ4 [extracellular] + 0.045537 prot_O14686 [extracellular] + pmet_HMR_8026 [nucleus] -> N6,N6-dimethyl-L-lysine [nucleus] + SAH [nucleus]. (No2), encoded by KMT2C and KMT2D.
- 0.045537 prot_Q8IZD2 [extracellular] + pmet_HMR_8026 [nucleus] -> N6,N6-dimethyl-L-lysine [nucleus] + SAH [nucleus]. (No3), encoded by KMT2E.
- 0.045537 prot_O15047 [extracellular] + pmet_HMR_8026 [nucleus] -> N6,N6-dimethyl-L-lysine [nucleus] + SAH [nucleus]. (No4), encoded by SETD1A.
- 0.045537 prot_O43463 [extracellular] + pmet_HMR_8026 [nucleus] -> N6,N6-dimethyl-L-lysine [nucleus] + SAH [nucleus]. (No5), encoded by SUV39H1.
- 0.045537 prot_Q8TEK3 [extracellular] + pmet_HMR_8026 [nucleus] -> N6,N6-dimethyl-L-lysine [nucleus] + SAH [nucleus]. (No6), encoded by DOT1L.
- 0.045537 prot_Q15910 [extracellular] + pmet_HMR_8026 [nucleus] -> N6,N6-dimethyl-L-lysine [nucleus] + SAH [nucleus]. (No7), encoded by EZH2.
- 0.045537 prot_Q92800 [extracellular] + pmet_HMR_8026 [nucleus] -> N6,N6-dimethyl-L-lysine [nucleus] + SAH [nucleus]. (No8), encoded by EZH1.
- 0.045537 prot_O96028 [extracellular] + pmet_HMR_8026 [nucleus] -> N6,N6-dimethyl-L-lysine [nucleus] + SAH [nucleus]. (No9), encoded by NSD2.
- 0.045537 prot_Q4FZB7 [extracellular] + pmet_HMR_8026 [nucleus] -> N6,N6-dimethyl-L-lysine [nucleus] + SAH [nucleus]. (No10), encoded by KMT5B.
- 0.045537 prot_Q9NR48 [extracellular] + pmet_HMR_8026 [nucleus] -> N6,N6-dimethyl-L-lysine [nucleus] + SAH [nucleus]. (No11), encoded by ASH1L.
- 0.045537 prot_Q03164 [extracellular] + pmet_HMR_8026 [nucleus] -> N6,N6-dimethyl-L-lysine [nucleus] + SAH [nucleus]. (No12), encoded by KMT2A.
- 0.045537 prot_Q86Y97 [extracellular] + pmet_HMR_8026 [nucleus] -> N6,N6-dimethyl-L-lysine [nucleus] + SAH [nucleus]. (No13), encoded by KMT5C.
- 0.045537 prot_Q96T68 [extracellular] + pmet_HMR_8026 [nucleus] -> N6,N6-dimethyl-L-lysine [nucleus] + SAH [nucleus]. (No14), encoded by SETDB2.
- 0.045537 prot_Q9UPS6 [extracellular] + pmet_HMR_8026 [nucleus] -> N6,N6-dimethyl-L-lysine [nucleus] + SAH [nucleus]. (No15), encoded by SETD1B.
- 0.045537 prot_Q15047 [extracellular] + pmet_HMR_8026 [nucleus] -> N6,N6-dimethyl-L-lysine [nucleus] + SAH [nucleus]. (No16), encoded by SETDB1.
- 0.045537 prot_Q8WTS6 [extracellular] + pmet_HMR_8026 [nucleus] -> N6,N6-dimethyl-L-lysine [nucleus] + SAH [nucleus]. (No17), encoded by ENSG00000145391.
- 0.045537 prot_Q9BZ95 [extracellular] + pmet_HMR_8026 [nucleus] -> N6,N6-dimethyl-L-lysine [nucleus] + SAH [nucleus]. (No18), encoded by NSD3.
- 0.045537 prot_Q9H5I1 [extracellular] + pmet_HMR_8026 [nucleus] -> N6,N6-dimethyl-L-lysine [nucleus] + SAH [nucleus]. (No19), encoded by SUV39H2.
- 0.045537 prot_Q96L73 [extracellular] + pmet_HMR_8026 [nucleus] -> N6,N6-dimethyl-L-lysine [nucleus] + SAH [nucleus]. (No20), encoded by NSD1.
- 2.2011e-08 prot_Q53H47 [extracellular] + pmet_HMR_8026 [nucleus] -> N6,N6-dimethyl-L-lysine [nucleus] + SAH [nucleus]. (No21), encoded by SETMAR.
- 3.1566e-06 prot_Q9H9B1 [extracellular] + pmet_HMR_8026 [nucleus] -> N6,N6-dimethyl-L-lysine [nucleus] + SAH [nucleus]. (No22), encoded by EHMT1.
- 0.045537 prot_Q9BYW2 [extracellular] + pmet_HMR_8026 [nucleus] -> N6,N6-dimethyl-L-lysine [nucleus] + SAH [nucleus]. (No23), encoded by SETD2.
- 3.1566e-06 prot_Q9NQR1 [extracellular] + pmet_HMR_8026 [nucleus] -> N6,N6-dimethyl-L-lysine [nucleus] + SAH [nucleus]. (No24), encoded by KMT5A.
- 3.1566e-06 prot_Q96KQ7 [extracellular] + pmet_HMR_8026 [nucleus] -> N6,N6-dimethyl-L-lysine [nucleus] + SAH [nucleus]. (No25), encoded by EHMT2.
- 0.045537 prot_Q8NEZ4 [extracellular] + 0.045537 prot_O14686 [extracellular] + pmet_HMR_8025 [nucleus] -> histone-N6-methyl-L-lysine [nucleus] + SAH [nucleus]. (No2), encoded by KMT2C and KMT2D.
- 0.045537 prot_Q8IZD2 [extracellular] + pmet_HMR_8025 [nucleus] -> histone-N6-methyl-L-lysine [nucleus] + SAH [nucleus]. (No3), encoded by KMT2E.
- 0.045537 prot_O15047 [extracellular] + pmet_HMR_8025 [nucleus] -> histone-N6-methyl-L-lysine [nucleus] + SAH [nucleus]. (No4), encoded by SETD1A.
- 0.045537 prot_O43463 [extracellular] + pmet_HMR_8025 [nucleus] -> histone-N6-methyl-L-lysine [nucleus] + SAH [nucleus]. (No5), encoded by SUV39H1.
- 0.045537 prot_Q8TEK3 [extracellular] + pmet_HMR_8025 [nucleus] -> histone-N6-methyl-L-lysine [nucleus] + SAH [nucleus]. (No6), encoded by DOT1L.
- pmet_HMR_8025 [nucleus] + 0.045537 prot_Q15910 [extracellular] -> histone-N6-methyl-L-lysine [nucleus] + SAH [nucleus]. (No7), encoded by EZH2.
- pmet_HMR_8025 [nucleus] + 0.045537 prot_Q92800 [extracellular] -> histone-N6-methyl-L-lysine [nucleus] + SAH [nucleus]. (No8), encoded by EZH1.
- 0.045537 prot_O96028 [extracellular] + pmet_HMR_8025 [nucleus] -> histone-N6-methyl-L-lysine [nucleus] + SAH [nucleus]. (No9), encoded by NSD2.
- 0.045537 prot_Q4FZB7 [extracellular] + pmet_HMR_8025 [nucleus] -> histone-N6-methyl-L-lysine [nucleus] + SAH [nucleus]. (No10), encoded by KMT5B.
- 0.045537 prot_Q9NR48 [extracellular] + pmet_HMR_8025 [nucleus] -> histone-N6-methyl-L-lysine [nucleus] + SAH [nucleus]. (No11), encoded by ASH1L.
- 0.045537 prot_Q03164 [extracellular] + pmet_HMR_8025 [nucleus] -> histone-N6-methyl-L-lysine [nucleus] + SAH [nucleus]. (No12), encoded by KMT2A.
- 0.045537 prot_Q86Y97 [extracellular] + pmet_HMR_8025 [nucleus] -> histone-N6-methyl-L-lysine [nucleus] + SAH [nucleus]. (No13), encoded by KMT5C.
- 0.045537 prot_Q96T68 [extracellular] + pmet_HMR_8025 [nucleus] -> histone-N6-methyl-L-lysine [nucleus] + SAH [nucleus]. (No14), encoded by SETDB2.
- 0.045537 prot_Q9UPS6 [extracellular] + pmet_HMR_8025 [nucleus] -> histone-N6-methyl-L-lysine [nucleus] + SAH [nucleus]. (No15), encoded by SETD1B.
- 0.045537 prot_Q15047 [extracellular] + pmet_HMR_8025 [nucleus] -> histone-N6-methyl-L-lysine [nucleus] + SAH [nucleus]. (No16), encoded by SETDB1.
- 0.045537 prot_Q8WTS6 [extracellular] + pmet_HMR_8025 [nucleus] -> histone-N6-methyl-L-lysine [nucleus] + SAH [nucleus]. (No17), encoded by ENSG00000145391.
- 0.045537 prot_Q9BZ95 [extracellular] + pmet_HMR_8025 [nucleus] -> histone-N6-methyl-L-lysine [nucleus] + SAH [nucleus]. (No18), encoded by NSD3.
- 0.045537 prot_Q9H5I1 [extracellular] + pmet_HMR_8025 [nucleus] -> histone-N6-methyl-L-lysine [nucleus] + SAH [nucleus]. (No19), encoded by SUV39H2.
- 0.045537 prot_Q96L73 [extracellular] + pmet_HMR_8025 [nucleus] -> histone-N6-methyl-L-lysine [nucleus] + SAH [nucleus]. (No20), encoded by NSD1.
- 2.2011e-08 prot_Q53H47 [extracellular] + pmet_HMR_8025 [nucleus] -> histone-N6-methyl-L-lysine [nucleus] + SAH [nucleus]. (No21), encoded by SETMAR.
- 3.1566e-06 prot_Q9H9B1 [extracellular] + pmet_HMR_8025 [nucleus] -> histone-N6-methyl-L-lysine [nucleus] + SAH [nucleus]. (No22), encoded by EHMT1.
- 0.045537 prot_Q9BYW2 [extracellular] + pmet_HMR_8025 [nucleus] -> histone-N6-methyl-L-lysine [nucleus] + SAH [nucleus]. (No23), encoded by SETD2.
- 3.1566e-06 prot_Q9NQR1 [extracellular] + pmet_HMR_8025 [nucleus] -> histone-N6-methyl-L-lysine [nucleus] + SAH [nucleus]. (No24), encoded by KMT5A.
- 3.1566e-06 prot_Q96KQ7 [extracellular] + pmet_HMR_8025 [nucleus] -> histone-N6-methyl-L-lysine [nucleus] + SAH [nucleus]. (No25), encoded by EHMT2.
- N6,N6,N6-trimethyl-L-lysine [endoplasmic reticulum] + H2O [endoplasmic reticulum] + 6.6454e-07 prot_P61009 [extracellular] + 6.6454e-07 prot_P67812 [extracellular] + 6.6454e-07 prot_Q15005 [extracellular] + 6.6454e-07 prot_Q9BY50 [extracellular] + 6.6454e-07 prot_Q9Y6A9 [extracellular] -> H+ [endoplasmic reticulum] + N6,N6,N6-trimethyl-L-lysine [endoplasmic reticulum] + peptide sans lysine [endoplasmic reticulum]. (No1), encoded by SPCS1 and SPCS2 and SPCS3 and SEC11A and SEC11C.
- 2-oxoadipate [mitochondria] + CoA [mitochondria] + NAD+ [mitochondria] + 4.8393e-07 prot_P09622 [extracellular] + 4.8393e-07 prot_P36957 [extracellular] + 4.8393e-07 prot_Q02218 [extracellular] -> CO2 [mitochondria] + glutaryl-CoA [mitochondria] + NADH [mitochondria]. (No1), encoded by DLD and DLST and OGDH.
- AKG [mitochondria] + H+ [mitochondria] + lysine [mitochondria] + NADPH [mitochondria] + 0.0073877 prot_Q9UDR5 [extracellular] -> H2O [mitochondria] + NADP+ [mitochondria] + saccharopine [mitochondria]. (No1), encoded by AASS.
- H2O + NAD+ + saccharopine -> pmet_HMR_4667 in the mitochondria. (arm), encoded by AASS or SCCPDH.
- 0.0073877 prot_Q9UDR5 [extracellular] + pmet_HMR_4667 [mitochondria] -> 2-aminoadipate 6-semialdehyde [mitochondria] + glutamate [mitochondria] + H+ [mitochondria] + NADH [mitochondria]. (No1), encoded by AASS.
- 2-aminoadipate 6-semialdehyde [mitochondria] + H2O [mitochondria] + NAD+ [mitochondria] + 7.9365e-05 prot_P49419 [extracellular] -> 2 H+ [mitochondria] + L-2-aminoadipate [mitochondria] + NADH [mitochondria]. (No1), encoded by ALDH7A1.
- AKG [mitochondria] + L-2-aminoadipate [mitochondria] + 6.3131e-07 prot_Q8N5Z0 [extracellular] -> 2-oxoadipate [mitochondria] + glutamate [mitochondria]. (reversible) (No1), encoded by AADAT.
- 2-oxoadipate [mitochondria] + glutamate [mitochondria] + 5.7392e-05 prot_Q8N5Z0 [extracellular] -> AKG [mitochondria] + L-2-aminoadipate [mitochondria]. (No1), encoded by AADAT.
- 2-oxoadipate + H+ + lipoamide -> pmet_HMR_4599 in the mitochondria. (arm), encoded by OGDH or DHTKD1 or OGDHL.
- 0.00020281 prot_Q02218 [extracellular] + pmet_HMR_4599 [mitochondria] -> CO2 [mitochondria] + S-glutaryldihydrolipoamide [mitochondria]. (No1), encoded by OGDH.
- CoA [mitochondria] + S-glutaryldihydrolipoamide [mitochondria] + 9.4162e-06 prot_P36957 [extracellular] -> dihydrolipoamide [mitochondria] + glutaryl-CoA [mitochondria]. (No1), encoded by DLST.
- pmet_HMR_4599 [mitochondria] + 0.00020281 prot_Q96HY7 [extracellular] -> CO2 [mitochondria] + S-glutaryldihydrolipoamide [mitochondria]. (No2), encoded by DHTKD1.
- pmet_HMR_4599 [mitochondria] + 3.9739e-06 prot_Q9ULD0 [extracellular] -> CO2 [mitochondria] + S-glutaryldihydrolipoamide [mitochondria]. (No3), encoded by OGDHL.
- pmet_HMR_4667 [mitochondria] + 1.5288e-07 prot_Q8NBX0 [extracellular] -> 2-aminoadipate 6-semialdehyde [mitochondria] + glutamate [mitochondria] + H+ [mitochondria] + NADH [mitochondria]. (No2), encoded by SCCPDH.
- H2O [mitochondria] + NADP+ [mitochondria] + saccharopine [mitochondria] + 0.0073877 prot_Q9UDR5 [extracellular] -> 2-aminoadipate 6-semialdehyde [mitochondria] + glutamate [mitochondria] + H+ [mitochondria] + NADPH [mitochondria]. (No1), encoded by AASS.
- 2-oxoadipate [cytosol] + glutamate [cytosol] + 5.7392e-05 prot_Q8N5Z0 [extracellular] -> AKG [cytosol] + L-2-aminoadipate [cytosol]. (No1), encoded by AADAT.
- AKG [cytosol] + L-2-aminoadipate [cytosol] + 6.3131e-07 prot_Q8N5Z0 [extracellular] -> 2-oxoadipate [cytosol] + glutamate [cytosol]. (reversible) (No1), encoded by AADAT.
- 2-aminoadipate 6-semialdehyde [cytosol] + H2O [cytosol] + NAD+ [cytosol] + 7.9365e-05 prot_P49419 [extracellular] -> 2 H+ [cytosol] + L-2-aminoadipate [cytosol] + NADH [cytosol]. (No1), encoded by ALDH7A1.
- 1-piperideine-6-carboxylate [cytosol] + H+ [cytosol] + H2O [cytosol] + 2.0129e-05 prot_Q6UVY6 [extracellular] -> 2-aminoadipate 6-semialdehyde [cytosol]. (No1), encoded by MOXD1.
- 2-aminoadipate 6-semialdehyde [cytosol] + 2.0129e-05 prot_Q6UVY6 [extracellular] -> 1-piperideine-6-carboxylate [cytosol] + H+ [cytosol] + H2O [cytosol]. (reversible) (No1), encoded by MOXD1.